One subsystem of 220927.3 (emmamglass/ProbioticsAndWomensHealth), a genome-scale metabolic model of Mycobacterium saskatchewanense: 6 reactions and 2 genes.
The model file names no subsystems; reactions are grouped by the subsystem or pathway that their identifiers have in BiGG, VMH, KEGG or MetaCyc, so a group may be only a fragment of its pathway.
The model names genes by KEGG entries, such as mmal:CKJ54_17320. These are probably homologs, not this organism's own genes.

1. 2-(2'-methylthio)ethylmalate hydroxymutase, EC 5.4.4.-
   2-(2'-Methylthio)ethylmalate <=> 3-(2'-Methylthio)ethylmalate  (cytosol)
   Genes: mmal:CKJ54_17320 or mfj:MFLOJ_52670

2. 2-(3'-methylthio)heptylmalate hydroxymutase, EC 5.4.4.-
   2-(7'-Methylthio)heptylmalate <=> 3-(7'-Methylthio)heptylmalate  (cytosol)
   Genes: mmal:CKJ54_17320 or mfj:MFLOJ_52670

3. 2-(3'-methylthio)butylmalate hydroxymutase, EC 5.4.4.-
   2-(4'-Methylthio)butylmalate <=> 3-(4'-Methylthio)butylmalate  (cytosol)
   Genes: mmal:CKJ54_17320 or mfj:MFLOJ_52670

4. 2-(3'-methylthio)pentylmalate hydroxymutase, EC 5.4.4.-
   2-(5'-Methylthio)pentylmalate <=> 3-(5'-Methylthio)pentylmalate  (cytosol)
   Genes: mmal:CKJ54_17320 or mfj:MFLOJ_52670

5. 2-(3'-methylthio)hexylmalate hydroxymutase, EC 5.4.4.-
   2-(6'-Methylthio)hexylmalate <=> 3-(6'-Methylthio)hexylmalate  (cytosol)
   Genes: mmal:CKJ54_17320 or mfj:MFLOJ_52670

6. 2-(3'-methylthio)propylmalate hydroxymutase, EC 5.4.4.-
   2-(3'-Methylthio)propylmalate <=> 3-(3'-Methylthio)propylmalate  (cytosol)
   Genes: mmal:CKJ54_17320 or mfj:MFLOJ_52670

Genes: mmal:CKJ54_17320, mfj:MFLOJ_52670

Subsystem: Glucosinolate biosynthesis